One subsystem of EMBL GEMs Staphylococcus haemolyticus JCSC1435, a genome-scale metabolic model of Staphylococcus haemolyticus JCSC1435: 3 reactions and 2 genes.
The model file names no subsystems; reactions are grouped by the subsystem or pathway that their identifiers have in BiGG, VMH, KEGG or MetaCyc, so a group may be only a fragment of its pathway.

1. Acetyl CoA C acyltransferase  decanoyl CoA, EC 2.3.1.16
   Acetyl-CoA + Decanoyl CoA <=> 3-Oxododecanoyl-CoA + CoA  (cytosol)

2. Acyl CoA dehydrogenase  decanoyl CoA, EC 1.1.1, 1.3.99.3
   NAD+ + Decanoyl CoA <=> Trans-Dec-2-enoyl-CoA + H+ + NADH  (cytosol)

3. B-ketoacyl synthetase (n-C14:0), EC 2.3.1.41
   Acetyl-CoA + 17 H+ + 6 Malonyl-CoA + 12 NADPH => 6 CO2 + 7 CoA + 5 H2O + 12 NADP+ + Tetradecanoate (n-C14:0)  (cytosol)
   Genes: fabF and WP_011276240.1

Subsystem: Lipids